blankName (saracardoso/Metabolic_Models): Estrogen metabolism
Organism: Homo sapiens
62 reactions and 71 genes.

- 2 H+ + O2 + testosterone => 19-hydroxytestosterone + H2O in the cytosol. MAR02029 (EC 1.14.14.1), encoded by CYP3A43 or CYP2D6 or CYP3A5 or CYP2C18 or CYP2E1 or CYP2J2 or CYP19A1 or CYP1B1 or CYP2C9 or CYP2C8 or CYP1A1 or CYP1A2 or CYP4B1 or CYP2U1 or CYP3A4 or CYP3A7 or CYP2C19 or CYP2S1 or CYP4F11 or CYP4Z1 or CYP4F12 or CYP4X1 or CYP4F8 or CYP2B6 or CYP2F1 or CYP2A13 or CYP2A7 or CYP2A6 or CYP3A7-CYP3A51P.
- 19-hydroxytestosterone + 2 H+ + O2 => 19-oxo-testosterone + 2 H2O in the cytosol. MAR02030 (EC 1.14.14.1), encoded by CYP3A43 or CYP2D6 or CYP3A5 or CYP2C18 or CYP2E1 or CYP2J2 or CYP19A1 or CYP1B1 or CYP2C9 or CYP2C8 or CYP1A1 or CYP1A2 or CYP4B1 or CYP2U1 or CYP3A4 or CYP3A7 or CYP2C19 or CYP2S1 or CYP4F11 or CYP4Z1 or CYP4F12 or CYP4X1 or CYP4F8 or CYP2B6 or CYP2F1 or CYP2A13 or CYP2A7 or CYP2A6 or CYP3A7-CYP3A51P.
- 19-oxo-testosterone + NADPH + O2 => estradiol-17beta + formate + H2O + NADP+ in the cytosol. MAR02031 (EC 1.14.14.1), encoded by CYP3A43 or CYP2D6 or CYP3A5 or CYP2C18 or CYP2E1 or CYP2J2 or CYP19A1 or CYP1B1 or CYP2C9 or CYP2C8 or CYP1A1 or CYP1A2 or CYP4B1 or CYP2U1 or CYP3A4 or CYP3A7 or CYP2C19 or CYP2S1 or CYP4F11 or CYP4Z1 or CYP4F12 or CYP4X1 or CYP4F8 or CYP2B6 or CYP2F1 or CYP2A13 or CYP2A7 or CYP2A6 or CYP3A7-CYP3A51P.
- estradiol-17beta + H+ + NADPH + O2 => 2-hydroxyestradiol-17beta + H2O + NADP+ in the cytosol. MAR02042 (EC 1.14.14.1), encoded by CYP3A43 or CYP2D6 or CYP3A5 or CYP2C18 or CYP2E1 or CYP2J2 or CYP19A1 or CYP1B1 or CYP2C9 or CYP2C8 or CYP1A1 or CYP1A2 or CYP4B1 or CYP2U1 or CYP3A4 or CYP3A7 or CYP2C19 or CYP2S1 or CYP4F11 or CYP4Z1 or CYP4F12 or CYP4X1 or CYP4F8 or CYP2B6 or CYP2F1 or CYP2A13 or CYP2A7 or CYP2A6. PMID 9380738.
- 2-hydroxyestradiol-17beta + SAM <=> 2-methoxyestradiol-17beta + H+ + SAH in the cytosol. MAR02045 (EC 2.1.1.6), encoded by COMT or LRRC51 or TOMT. PMID 11559542.
- estradiol-17beta + H+ + NADPH + O2 => 4-hydroxy-17beta-estradiol + H2O + NADP+ in the cytosol. MAR02046 (EC 1.14.13.67), encoded by CYP3A4. PMID 1449532, 9380738, 9380738, 1449532, 1449532, 9380738, 9380738, 1449532. Closed in the default model.
- 4-hydroxy-17beta-estradiol + SAM => 4-methoxy-17beta-estradiol + H+ + SAH in the cytosol. MAR02048 (EC 2.1.1.6), encoded by COMT or LRRC51 or TOMT. PMID 9380738, 11559542, 11559542, 11559542, 11559542, 9380738, 9380738, 9380738. Closed in the default model.
- 4-androstene-3,17-dione + 2 H+ + O2 => 19-hydroxyandrostenedione + H2O in the cytosol. MAR02032 (EC 1.14.14.1), encoded by CYP3A43 or CYP2D6 or CYP3A5 or CYP2C18 or CYP2E1 or CYP2J2 or CYP19A1 or CYP1B1 or CYP2C9 or CYP2C8 or CYP1A1 or CYP1A2 or CYP4B1 or CYP2U1 or CYP3A4 or CYP3A7 or CYP2C19 or CYP2S1 or CYP4F11 or CYP4Z1 or CYP4F12 or CYP4X1 or CYP4F8 or CYP2B6 or CYP2F1 or CYP2A13 or CYP2A7 or CYP2A6 or CYP3A7-CYP3A51P.
- 19-hydroxyandrostenedione + 2 H+ + O2 => 19-oxoandrostenedione + 2 H2O in the cytosol. MAR02033 (EC 1.14.14.1), encoded by CYP3A43 or CYP2D6 or CYP3A5 or CYP2C18 or CYP2E1 or CYP2J2 or CYP19A1 or CYP1B1 or CYP2C9 or CYP2C8 or CYP1A1 or CYP1A2 or CYP4B1 or CYP2U1 or CYP3A4 or CYP3A7 or CYP2C19 or CYP2S1 or CYP4F11 or CYP4Z1 or CYP4F12 or CYP4X1 or CYP4F8 or CYP2B6 or CYP2F1 or CYP2A13 or CYP2A7 or CYP2A6 or CYP3A7-CYP3A51P.
- 19-oxoandrostenedione + NADPH + O2 => estrone + formate + H2O + NADP+ in the cytosol. MAR02034 (EC 1.14.14.1), encoded by CYP3A43 or CYP2D6 or CYP3A5 or CYP2C18 or CYP2E1 or CYP2J2 or CYP19A1 or CYP1B1 or CYP2C9 or CYP2C8 or CYP1A1 or CYP1A2 or CYP4B1 or CYP2U1 or CYP3A4 or CYP3A7 or CYP2C19 or CYP2S1 or CYP4F11 or CYP4Z1 or CYP4F12 or CYP4X1 or CYP4F8 or CYP2B6 or CYP2F1 or CYP2A13 or CYP2A7 or CYP2A6 or CYP3A7-CYP3A51P.
- estrone + H+ + NADPH => estradiol-17beta + NADP+ in the cytosol. MAR02036 (EC 1.1.1.62), encoded by HSD17B6 or HSD17B2 or HSD17B1 or HSD17B7 or HSD17B12 or HSD17B11 or HSD17B8. PMID 19027824. Closed in the default model.
- estrone + PAPS => estrone 3-sulfate + H+ + PAP in the cytosol. MAR02037 (EC 2.8.2.4), encoded by SULT1E1 or SULT1A1 or SULT1A3.
- estrone 3-sulfate + H2O => estrone + H+ + sulfate in the cytosol. MAR02038 (EC 3.1.6.1, 3.1.6.2), encoded by ARSD or STS or ARSL. Closed in the default model.
- estrone + H+ + NADPH + O2 => 4-hydroxyestrone + H2O + NADP+ in the cytosol. MAR02049 (EC 1.14.13.67), encoded by CYP3A4. PMID 9380738, 1449532, 9380738, 9380738, 9380738, 1449532, 1449532, 1449532. Closed in the default model.
- 4-hydroxyestrone + SAM => 4-methoxyestrone + H+ + SAH in the cytosol. MAR02052 (EC 2.1.1.6), encoded by COMT or LRRC51 or TOMT. PMID 9380738, 11559542, 11559542, 11559542, 9380738, 11559542, 9380738, 9380738. Closed in the default model.
- 4-hydroxyestrone + H+ + H2O2 => estrone-3,4-semiquinone + 2 H2O in the cytosol. MAR02076 (EC 1.11.1.7, 1.11.1.8, 1.11.2.2), encoded by MPO or TPO or PRDX6 or EPX or LPO. Closed in the default model.
- estrone-3,4-semiquinone + O2 => estrone-3,4-quinone + H+ + O2- in the cytosol. MAR02079, no gene assigned. PMID 9380738, 9380738, 9380738. Closed in the default model.
- estrone + H+ + NADPH + O2 => 16alpha-hydroxyestrone + H2O + NADP+ in the cytosol. MAR02053 (EC 1.14.14.1), encoded by CYP3A43 or CYP2D6 or CYP3A5 or CYP2C18 or CYP2E1 or CYP2J2 or CYP19A1 or CYP1B1 or CYP2C9 or CYP2C8 or CYP1A1 or CYP1A2 or CYP4B1 or CYP2U1 or CYP3A4 or CYP3A7 or CYP2C19 or CYP2S1 or CYP4F11 or CYP4Z1 or CYP4F12 or CYP4X1 or CYP4F8 or CYP2B6 or CYP2F1 or CYP2A13 or CYP2A7 or CYP2A6. PMID 12038704, 10337002.
- estrone + H+ + NADPH + O2 => 2-hydroxyestrone + H2O + NADP+ in the cytosol. MAR02055 (EC 1.14.13.67), encoded by CYP3A4. PMID 9380738, 1449532, 9380738, 1449532, 9380738, 1449532, 9380738, 1449532.
- 2-hydroxyestrone + SAM <=> 2-methoxyestrone + H+ + SAH in the cytosol. MAR02058 (EC 2.1.1.6), encoded by COMT or LRRC51 or TOMT. PMID 11559542, 9380738, 11559542, 9380738, 9380738, 11559542, 11559542, 9380738.
- 2-hydroxyestrone + H+ + H2O2 => estrone-2,3-semiquinone + 2 H2O in the cytosol. MAR02061 (EC 1.11.1.7, 1.11.1.8, 1.11.2.2), encoded by MPO or TPO or PRDX6 or EPX or LPO. Closed in the default model.
- estrone-2,3-semiquinone + O2 => estrone-2,3-quinone + H+ + O2- in the cytosol. MAR02064, no gene assigned. PMID 9380738, 9380738, 9380738. Closed in the default model.
- estradiol-17beta + H+ + NADPH + O2 => 2-hydroxyestradiol-17beta + H2O + NADP+ in the endoplasmic reticulum. MAR02043 (EC 1.14.14.1), encoded by CYP3A43 or CYP2D6 or CYP3A5 or CYP2C18 or CYP2E1 or CYP2J2 or CYP19A1 or CYP1B1 or CYP2C9 or CYP2C8 or CYP1A1 or CYP1A2 or CYP4B1 or CYP2U1 or CYP3A4 or CYP3A7 or CYP2C19 or CYP2S1 or CYP4F11 or CYP4Z1 or CYP4F12 or CYP4X1 or CYP4F8 or CYP2B6 or CYP2F1 or CYP2A13 or CYP2A7 or CYP2A6. PMID 9380738. Closed in the default model.
- 2-hydroxy-3-methoxy-17beta-estradiol + H+ + SAH => 2-hydroxyestradiol-17beta + SAM in the cytosol. MAR02044 (EC 2.1.1.6), encoded by COMT or LRRC51 or TOMT. PMID 9380738, 11559542, 9380738, 11559542, 11559542, 9380738, 9380738, 11559542. Closed in the default model.
- estradiol-17beta + H+ + NADPH + O2 => 4-hydroxy-17beta-estradiol + H2O + NADP+ in the endoplasmic reticulum. MAR02047 (EC 1.14.13.67), encoded by CYP3A4. PMID 1449532, 9380738, 9380738, 1449532, 1449532, 9380738, 9380738, 1449532. Closed in the default model.
- estrone + H+ + NADPH + O2 => 4-hydroxyestrone + H2O + NADP+ in the endoplasmic reticulum. MAR02051 (EC 1.14.13.67), encoded by CYP3A4. PMID 9380738, 1449532, 9380738, 9380738, 9380738, 1449532, 1449532, 1449532. Closed in the default model.
- 4-hydroxyestrone + H+ + H2O2 => estrone-3,4-semiquinone + 2 H2O in the endoplasmic reticulum. MAR02078 (EC 1.11.1.7, 1.11.1.8, 1.11.2.2), encoded by MPO or TPO or PRDX6 or EPX or LPO. Closed in the default model.
- estrone + H+ + NADPH + O2 => 16alpha-hydroxyestrone + H2O + NADP+ in the endoplasmic reticulum. MAR02054 (EC 1.14.14.1), encoded by CYP3A43 or CYP2D6 or CYP3A5 or CYP2C18 or CYP2E1 or CYP2J2 or CYP19A1 or CYP1B1 or CYP2C9 or CYP2C8 or CYP1A1 or CYP1A2 or CYP4B1 or CYP2U1 or CYP3A4 or CYP3A7 or CYP2C19 or CYP2S1 or CYP4F11 or CYP4Z1 or CYP4F12 or CYP4X1 or CYP4F8 or CYP2B6 or CYP2F1 or CYP2A13 or CYP2A7 or CYP2A6. PMID 12038704, 10337002. Closed in the default model.
- estrone + H+ + NADPH + O2 => 2-hydroxyestrone + H2O + NADP+ in the endoplasmic reticulum. MAR02057 (EC 1.14.13.67), encoded by CYP3A4. PMID 9380738, 1449532, 9380738, 1449532, 9380738, 1449532, 9380738, 1449532. Closed in the default model.
- 2-hydroxyestrone + SAM => 2-methoxyestrone + H+ + SAH in the endoplasmic reticulum. MAR02059 (EC 2.1.1.6), encoded by COMT or LRRC51 or TOMT. PMID 11559542, 9380738, 11559542, 9380738, 9380738, 11559542, 11559542, 9380738. Closed in the default model.
- 2-hydroxyestrone + H+ + H2O2 => estrone-2,3-semiquinone + 2 H2O in the endoplasmic reticulum. MAR02063 (EC 1.11.1.7, 1.11.1.8, 1.11.2.2), encoded by MPO or TPO or PRDX6 or EPX or LPO. Closed in the default model.
- 2-hydroxy-3-methoxyestrone + H+ + SAH => 2-hydroxyestrone + SAM in the cytosol. MAR02060 (EC 2.1.1.6), encoded by COMT or LRRC51 or TOMT. PMID 9380738, 9380738, 11559542, 11559542, 9380738, 9380738, 11559542, 11559542. Closed in the default model.
- 2-hydroxyestrone-1-S-glutathione => estrone-2,3-quinone + GSH in the cytosol. MAR02068 (EC 2.5.1.18), encoded by MGST1 or GSTO2 or GSTP1 or MGST2 or GSTT2 or GSTZ1 or GSTT2B or GSTM1 or GSTM5 or GSTM3 or MGST3 or GSTO1 or HPGDS or GSTM4 or GSTA4 or GSTA3 or GSTA5 or GSTK1 or GSTM2 or GSTA1 or GSTA2. PMID 9380738, 12119004, 12119004, 12119004, 12119004, 9380738, 9380738, 9380738. Closed in the default model.
- 17beta-estradiol-3,4-quinone + GSH => 4-hydroxy-17beta-estradiol-2-S-glutathione in the cytosol. MAR02095 (EC 2.5.1.18), encoded by MGST1 or GSTO2 or GSTP1 or MGST2 or GSTT2 or GSTZ1 or GSTT2B or GSTM1 or GSTM5 or GSTM3 or MGST3 or GSTO1 or HPGDS or GSTM4 or GSTA4 or GSTA3 or GSTA5 or GSTK1 or GSTM2 or GSTA1 or GSTA2. PMID 12119004, 9380738, 9380738, 12119004, 9380738, 12119004, 9380738, 12119004. Closed in the default model.
- 17beta-estradiol-2,3-quinone + GSH => 2-hydroxy-17beta-estradiol-4-S-glutathione in the cytosol. MAR02106 (EC 2.5.1.18), encoded by MGST1 or GSTO2 or GSTP1 or MGST2 or GSTT2 or GSTZ1 or GSTT2B or GSTM1 or GSTM5 or GSTM3 or MGST3 or GSTO1 or HPGDS or GSTM4 or GSTA4 or GSTA3 or GSTA5 or GSTK1 or GSTM2 or GSTA1 or GSTA2. PMID 9705753. Closed in the default model.
- 17beta-estradiol-2,3-quinone + GSH => 2-hydroxy-17beta-estradiol-1-S-glutathione in the cytosol. MAR02110 (EC 2.5.1.18), encoded by MGST1 or GSTO2 or GSTP1 or MGST2 or GSTT2 or GSTZ1 or GSTT2B or GSTM1 or GSTM5 or GSTM3 or MGST3 or GSTO1 or HPGDS or GSTM4 or GSTA4 or GSTA3 or GSTA5 or GSTK1 or GSTM2 or GSTA1 or GSTA2. PMID 9380738. Closed in the default model.
- 2-hydroxyestrone-1-S-glutathione => estrone-2,3-quinone + GSH in the mitochondria. MAR02069 (EC 2.5.1.18), encoded by MGST1 or GSTO2 or GSTP1 or MGST2 or GSTT2 or GSTZ1 or GSTT2B or GSTM1 or GSTM5 or GSTM3 or MGST3 or GSTO1 or HPGDS or GSTM4 or GSTA4 or GSTA3 or GSTA5 or GSTK1 or GSTM2 or GSTA1 or GSTA2. PMID 9380738, 12119004, 12119004, 12119004, 12119004, 9380738, 9380738, 9380738. Closed in the default model.
- 17beta-estradiol-3,4-quinone + GSH => 4-hydroxy-17beta-estradiol-2-S-glutathione in the mitochondria. MAR02096 (EC 2.5.1.18), encoded by MGST1 or GSTO2 or GSTP1 or MGST2 or GSTT2 or GSTZ1 or GSTT2B or GSTM1 or GSTM5 or GSTM3 or MGST3 or GSTO1 or HPGDS or GSTM4 or GSTA4 or GSTA3 or GSTA5 or GSTK1 or GSTM2 or GSTA1 or GSTA2. PMID 12119004, 9380738, 9380738, 12119004, 9380738, 12119004, 9380738, 12119004. Closed in the default model.
- 17beta-estradiol-2,3-quinone + GSH => 2-hydroxy-17beta-estradiol-4-S-glutathione in the mitochondria. MAR02107 (EC 2.5.1.18), encoded by MGST1 or GSTO2 or GSTP1 or MGST2 or GSTT2 or GSTZ1 or GSTT2B or GSTM1 or GSTM5 or GSTM3 or MGST3 or GSTO1 or HPGDS or GSTM4 or GSTA4 or GSTA3 or GSTA5 or GSTK1 or GSTM2 or GSTA1 or GSTA2. PMID 9705753. Closed in the default model.
- 17beta-estradiol-2,3-quinone + GSH => 2-hydroxy-17beta-estradiol-1-S-glutathione in the mitochondria. MAR02111 (EC 2.5.1.18), encoded by MGST1 or GSTO2 or GSTP1 or MGST2 or GSTT2 or GSTZ1 or GSTT2B or GSTM1 or GSTM5 or GSTM3 or MGST3 or GSTO1 or HPGDS or GSTM4 or GSTA4 or GSTA3 or GSTA5 or GSTK1 or GSTM2 or GSTA1 or GSTA2. PMID 9380738. Closed in the default model.
- 2-hydroxyestrone-1-S-glutathione => estrone-2,3-quinone + GSH in the endoplasmic reticulum. MAR02070 (EC 2.5.1.18), encoded by MGST1 or GSTO2 or GSTP1 or MGST2 or GSTT2 or GSTZ1 or GSTT2B or GSTM1 or GSTM5 or GSTM3 or MGST3 or GSTO1 or HPGDS or GSTM4 or GSTA4 or GSTA3 or GSTA5 or GSTK1 or GSTM2 or GSTA1 or GSTA2. PMID 9380738, 12119004, 12119004, 12119004, 12119004, 9380738, 9380738, 9380738. Closed in the default model.
- 17beta-estradiol-3,4-quinone + GSH => 4-hydroxy-17beta-estradiol-2-S-glutathione in the endoplasmic reticulum. MAR02097 (EC 2.5.1.18), encoded by MGST1 or GSTO2 or GSTP1 or MGST2 or GSTT2 or GSTZ1 or GSTT2B or GSTM1 or GSTM5 or GSTM3 or MGST3 or GSTO1 or HPGDS or GSTM4 or GSTA4 or GSTA3 or GSTA5 or GSTK1 or GSTM2 or GSTA1 or GSTA2. PMID 12119004, 9380738, 9380738, 12119004, 9380738, 12119004, 9380738, 12119004. Closed in the default model.
- 17beta-estradiol-2,3-quinone + GSH => 2-hydroxy-17beta-estradiol-4-S-glutathione in the endoplasmic reticulum. MAR02108 (EC 2.5.1.18), encoded by MGST1 or GSTO2 or GSTP1 or MGST2 or GSTT2 or GSTZ1 or GSTT2B or GSTM1 or GSTM5 or GSTM3 or MGST3 or GSTO1 or HPGDS or GSTM4 or GSTA4 or GSTA3 or GSTA5 or GSTK1 or GSTM2 or GSTA1 or GSTA2. PMID 9705753. Closed in the default model.
- 17beta-estradiol-2,3-quinone + GSH => 2-hydroxy-17beta-estradiol-1-S-glutathione in the endoplasmic reticulum. MAR02112 (EC 2.5.1.18), encoded by MGST1 or GSTO2 or GSTP1 or MGST2 or GSTT2 or GSTZ1 or GSTT2B or GSTM1 or GSTM5 or GSTM3 or MGST3 or GSTO1 or HPGDS or GSTM4 or GSTA4 or GSTA3 or GSTA5 or GSTK1 or GSTM2 or GSTA1 or GSTA2. PMID 9380738. Closed in the default model.
- 2-hydroxyestrone-1-S-glutathione => estrone-2,3-quinone + GSH in the peroxisome. MAR02071 (EC 2.5.1.18), encoded by MGST1 or GSTO2 or GSTP1 or MGST2 or GSTT2 or GSTZ1 or GSTT2B or GSTM1 or GSTM5 or GSTM3 or MGST3 or GSTO1 or HPGDS or GSTM4 or GSTA4 or GSTA3 or GSTA5 or GSTK1 or GSTM2 or GSTA1 or GSTA2. PMID 9380738, 12119004, 12119004, 12119004, 12119004, 9380738, 9380738, 9380738. Closed in the default model.
- 17beta-estradiol-3,4-quinone + GSH => 4-hydroxy-17beta-estradiol-2-S-glutathione in the peroxisome. MAR02098 (EC 2.5.1.18), encoded by MGST1 or GSTO2 or GSTP1 or MGST2 or GSTT2 or GSTZ1 or GSTT2B or GSTM1 or GSTM5 or GSTM3 or MGST3 or GSTO1 or HPGDS or GSTM4 or GSTA4 or GSTA3 or GSTA5 or GSTK1 or GSTM2 or GSTA1 or GSTA2. PMID 12119004, 9380738, 9380738, 12119004, 9380738, 12119004, 9380738, 12119004. Closed in the default model.
- 17beta-estradiol-2,3-quinone + GSH => 2-hydroxy-17beta-estradiol-4-S-glutathione in the peroxisome. MAR02109 (EC 2.5.1.18), encoded by MGST1 or GSTO2 or GSTP1 or MGST2 or GSTT2 or GSTZ1 or GSTT2B or GSTM1 or GSTM5 or GSTM3 or MGST3 or GSTO1 or HPGDS or GSTM4 or GSTA4 or GSTA3 or GSTA5 or GSTK1 or GSTM2 or GSTA1 or GSTA2. PMID 9705753. Closed in the default model.
- 17beta-estradiol-2,3-quinone + GSH => 2-hydroxy-17beta-estradiol-1-S-glutathione in the peroxisome. MAR02113 (EC 2.5.1.18), encoded by MGST1 or GSTO2 or GSTP1 or MGST2 or GSTT2 or GSTZ1 or GSTT2B or GSTM1 or GSTM5 or GSTM3 or MGST3 or GSTO1 or HPGDS or GSTM4 or GSTA4 or GSTA3 or GSTA5 or GSTK1 or GSTM2 or GSTA1 or GSTA2. PMID 9380738. Closed in the default model.
- 2-hydroxyestrone-4-S-glutathione => estrone-2,3-quinone + GSH in the cytosol. MAR02072 (EC 2.5.1.18), encoded by MGST1 or GSTO2 or GSTP1 or MGST2 or GSTT2 or GSTZ1 or GSTT2B or GSTM1 or GSTM5 or GSTM3 or MGST3 or GSTO1 or HPGDS or GSTM4 or GSTA4 or GSTA3 or GSTA5 or GSTK1 or GSTM2 or GSTA1 or GSTA2. PMID 9380738. Closed in the default model.
- 2-hydroxyestrone-4-S-glutathione => estrone-2,3-quinone + GSH in the mitochondria. MAR02073 (EC 2.5.1.18), encoded by MGST1 or GSTO2 or GSTP1 or MGST2 or GSTT2 or GSTZ1 or GSTT2B or GSTM1 or GSTM5 or GSTM3 or MGST3 or GSTO1 or HPGDS or GSTM4 or GSTA4 or GSTA3 or GSTA5 or GSTK1 or GSTM2 or GSTA1 or GSTA2. PMID 9380738. Closed in the default model.
- 2-hydroxyestrone-4-S-glutathione => estrone-2,3-quinone + GSH in the endoplasmic reticulum. MAR02074 (EC 2.5.1.18), encoded by MGST1 or GSTO2 or GSTP1 or MGST2 or GSTT2 or GSTZ1 or GSTT2B or GSTM1 or GSTM5 or GSTM3 or MGST3 or GSTO1 or HPGDS or GSTM4 or GSTA4 or GSTA3 or GSTA5 or GSTK1 or GSTM2 or GSTA1 or GSTA2. PMID 9380738. Closed in the default model.
- 2-hydroxyestrone-4-S-glutathione => estrone-2,3-quinone + GSH in the peroxisome. MAR02075 (EC 2.5.1.18), encoded by MGST1 or GSTO2 or GSTP1 or MGST2 or GSTT2 or GSTZ1 or GSTT2B or GSTM1 or GSTM5 or GSTM3 or MGST3 or GSTO1 or HPGDS or GSTM4 or GSTA4 or GSTA3 or GSTA5 or GSTK1 or GSTM2 or GSTA1 or GSTA2. PMID 9380738. Closed in the default model.
- 4-hydroxyestrone-2-S-glutathione => estrone-3,4-quinone + GSH in the cytosol. MAR02083 (EC 2.5.1.18), encoded by MGST1 or GSTO2 or GSTP1 or MGST2 or GSTT2 or GSTZ1 or GSTT2B or GSTM1 or GSTM5 or GSTM3 or MGST3 or GSTO1 or HPGDS or GSTM4 or GSTA4 or GSTA3 or GSTA5 or GSTK1 or GSTM2 or GSTA1 or GSTA2. PMID 9380738, 12119004, 12119004, 12119004, 9380738, 12119004, 9380738, 9380738. Closed in the default model.
- 4-hydroxyestrone-2-S-glutathione => estrone-3,4-quinone + GSH in the mitochondria. MAR02084 (EC 2.5.1.18), encoded by MGST1 or GSTO2 or GSTP1 or MGST2 or GSTT2 or GSTZ1 or GSTT2B or GSTM1 or GSTM5 or GSTM3 or MGST3 or GSTO1 or HPGDS or GSTM4 or GSTA4 or GSTA3 or GSTA5 or GSTK1 or GSTM2 or GSTA1 or GSTA2. PMID 9380738, 12119004, 12119004, 12119004, 9380738, 12119004, 9380738, 9380738. Closed in the default model.
- 4-hydroxyestrone-2-S-glutathione => estrone-3,4-quinone + GSH in the endoplasmic reticulum. MAR02085 (EC 2.5.1.18), encoded by MGST1 or GSTO2 or GSTP1 or MGST2 or GSTT2 or GSTZ1 or GSTT2B or GSTM1 or GSTM5 or GSTM3 or MGST3 or GSTO1 or HPGDS or GSTM4 or GSTA4 or GSTA3 or GSTA5 or GSTK1 or GSTM2 or GSTA1 or GSTA2. PMID 9380738, 12119004, 12119004, 12119004, 9380738, 12119004, 9380738, 9380738. Closed in the default model.
- 4-hydroxyestrone-2-S-glutathione => estrone-3,4-quinone + GSH in the peroxisome. MAR02086 (EC 2.5.1.18), encoded by MGST1 or GSTO2 or GSTP1 or MGST2 or GSTT2 or GSTZ1 or GSTT2B or GSTM1 or GSTM5 or GSTM3 or MGST3 or GSTO1 or HPGDS or GSTM4 or GSTA4 or GSTA3 or GSTA5 or GSTK1 or GSTM2 or GSTA1 or GSTA2. PMID 9380738, 12119004, 12119004, 12119004, 9380738, 12119004, 9380738, 9380738. Closed in the default model.
- 17beta-estradiol-3,4-semiquinone + 2 H2O => 4-hydroxy-17beta-estradiol + H2O2 in the cytosol. MAR02088 (EC 1.11.1.7, 1.11.1.8, 1.11.2.2), encoded by MPO or TPO or PRDX6 or EPX or LPO. Closed in the default model.
- 17beta-estradiol-3,4-semiquinone + 2 H2O => 4-hydroxy-17beta-estradiol + H2O2 in the lysosome. MAR02089 (EC 1.11.1.7, 1.11.1.8, 1.11.2.2), encoded by MPO or TPO or PRDX6 or EPX or LPO. Closed in the default model.
- 17beta-estradiol-3,4-semiquinone + O2 => 17beta-estradiol-3,4-quinone + O2- in the cytosol. MAR02091, no gene assigned. PMID 9380738, 9380738, 9380738. Closed in the default model.
- 17beta-estradiol-2,3-semiquinone + 2 H2O => 2-hydroxyestradiol-17beta + H+ + H2O2 in the cytosol. MAR02099 (EC 1.11.1.7, 1.11.1.8, 1.11.2.2), encoded by MPO or TPO or PRDX6 or EPX or LPO. Closed in the default model.
- 17beta-estradiol-2,3-semiquinone + 2 H2O => 2-hydroxyestradiol-17beta + H+ + H2O2 in the lysosome. MAR02100 (EC 1.11.1.7, 1.11.1.8, 1.11.2.2), encoded by MPO or TPO or PRDX6 or EPX or LPO. Closed in the default model.
- 17beta-estradiol-2,3-semiquinone + O2 => 17beta-estradiol-2,3-quinone + H+ + O2- in the cytosol. MAR02102, no gene assigned. PMID 9380738, 9380738, 9380738. Closed in the default model.